agita_genomic (mishakula-group/Dechloromonas_agitata_GSM): glycerol-3-phosphate to fumarate electron transfer
Organism: an organism or community that the file does not name
5 reactions and 4 genes.

- Fumarate-c0 + Menaquinol 8-c0 => Succinate-c0 + Menaquinone 8-c0 in the cytosol. fumarate reductase (EC 1.3.5.1), encoded by NZ_KI912532_1_2236645_2238426 or NZ_KI912532_1_2238457_2239143 or NZ_KI912532_1_3283462_3284115 or NZ_KI912532_1_3284198_3286096.
- Succinate-c0 + Ubiquinone-8-c0 => Fumarate-c0 + Ubiquinol-8-c0 in the cytosol. fumarate reductase complex (i.e. FRD, involved in anaerobic respiration, repressed in aerobic respiration) (EC 1.3.5.1), encoded by NZ_KI912532_1_2236645_2238426 or NZ_KI912532_1_2238457_2239143 or NZ_KI912532_1_3283462_3284115 or NZ_KI912532_1_3284198_3286096.
- Fumarate-c0 + 2-Demethylmenaquinol 8-c0 => Succinate-c0 + 2-Demethylmenaquinone 8-c0 in the cytosol. fumarate reductase (EC 1.3.5.1), encoded by NZ_KI912532_1_2236645_2238426 or NZ_KI912532_1_2238457_2239143 or NZ_KI912532_1_3283462_3284115 or NZ_KI912532_1_3284198_3286096.
- Fumarate-c0 [cytosol] + mql7 [extracellular] <=> Succinate-c0 [cytosol] + Menaquinone 7-e0 [extracellular]. succinate dehydrogenase (menaquinol 7:0 proton) (EC 1.3.5.1), encoded by NZ_KI912532_1_2236645_2238426 or NZ_KI912532_1_2238457_2239143 or NZ_KI912532_1_3283462_3284115 or NZ_KI912532_1_3284198_3286096.
- Fumarate-c0 [cytosol] + methymenaquinol 7 [extracellular] => Succinate-c0 [cytosol] + methylmenaquinone 7 [extracellular]. succinate dehydrogenase (methylmenaquinol 7: 0proton) (EC 1.3.5.1), encoded by NZ_KI912532_1_2236645_2238426 or NZ_KI912532_1_2238457_2239143 or NZ_KI912532_1_3283462_3284115 or NZ_KI912532_1_3284198_3286096.